Model Exported from COBRA Toolbox (emilpaulitz/PCM): Reactions with no subsystem (part 2 of 3)
Organism: an organism or community that the file does not name
730 reactions and 583 genes.

122. rxn11637
   Nicotinamide adenine dinucleotide phosphate - reduced + 3'-Phosphoadenylyl selenate + 0.44695 prot_standard → Nicotinamide adenine dinucleotide phosphate + Adenosine 3',5'-bisphosphate + 5 H+, proton + Selenite  (chloroplast)
   KEGG R04940; MetaNetX MNXR109237
   Note: Evidence and GPR from Uniprot or BRENDA

123. ATP:adenylylsulfate 3'-phosphotransferase, EC 2.7.1.25
   Adenosine 5-triphosphate + H+, proton + Adenylyl selenate + 0.0326562 prot_O49196 → Adenosine 5-diphosphate + 3'-Phosphoadenylyl selenate  (chloroplast)
   Genes: At4g39940
   KEGG R04928; MetaNetX MNXR190609
   Note: Imported from aragem model, gpr from Uniprot

124. ATP:adenylylsulfate 3'-phosphotransferase, EC 2.7.1.25
   Adenosine 5-triphosphate + H+, proton + Adenylyl selenate + 0.0347886 prot_Q84JF0 → Adenosine 5-diphosphate + 3'-Phosphoadenylyl selenate  (chloroplast)
   Genes: At5g67520
   KEGG R04928; MetaNetX MNXR190609
   Note: Imported from aragem model, gpr from Uniprot

125. NADH:quinone oxidoreductase, EC 1.6.5.2, 1.6.5.9
   Nicotinamide adenine dinucleotide - reduced + H+, proton + Quinone + 0.44695 prot_standard → Hydroquinone + Nicotinamide adenine dinucleotide  (chloroplast)
   KEGG R07358; MetaNetX MNXR111019
   Note: Evidence and GPR from Uniprot or BRENDA

126. Alternative NAD(P)H-ubiquinone oxidoreductase
   O2, oxygen + 2 Hydroquinone + 2683.47 prot_Q56X52 → 2 H2O, water + 2 Quinone  (chloroplast)
   Genes: At4g22260

127. L-histidinol:NAD+ oxidoreductase, EC 1.1.1.23
   H2O, water + L-histidinol + 2 Nicotinamide adenine dinucleotide + 0.399389 prot_Q9C5U8 → 2 Nicotinamide adenine dinucleotide - reduced + 2 H+, proton + L-Histidine  (chloroplast)
   Genes: At5g63890
   Rhea 20641, 20642; KEGG R01158; MetaNetX MNXR100587
   Note: Imported from aragem model, gpr from Uniprot

128. NADPH:quinone oxidoreductase, EC 1.6.5.10, 1.6.5.2
   Nicotinamide adenine dinucleotide phosphate - reduced + H+, proton + Quinone + 0.44695 prot_standard → Nicotinamide adenine dinucleotide phosphate + Hydroquinone  (chloroplast)
   KEGG R07359; MetaNetX MNXR111020
   Note: Evidence and GPR from Uniprot or BRENDA

129. ferredoxin:thioredoxin disulfide oxidoreductase, EC 1.8.7.2
   2 H+, proton + 2 Reduced ferredoxin + Thioredoxin disulfide + 0.501648 prot_Q9SJ89 → 2 Oxidized ferredoxin + Thioredoxin  (chloroplast)
   Genes: At2g04700
   KEGG R09502; MetaNetX MNXR153626

130. FADH2:NAD+ oxidoreductase (reversible), EC 1.5.1.36, 1.5.1.37, 1.5.1.45
   Nicotinamide adenine dinucleotide - reduced + FAD; Flavin adenine dinucleotide + H+, proton + 0.44695 prot_standard → FADH2 + Nicotinamide adenine dinucleotide  (chloroplast)
   Rhea 30147, 30148; KEGG R09748; MetaNetX MNXR192650
   Note: Added for modeling purpose. Some way of activating FAD must be present

131. magnesium-protoporphyrin-IX 13-monomethyl ester,NADPH:oxygen oxidoreductase (hydroxylating), EC 1.14.13.81
   3 Nicotinamide adenine dinucleotide phosphate - reduced + 3 O2, oxygen + 2 H+, proton + Magnesium protoporphyrin monomethyl ester + 1.47633 prot_Q9M591 → 5 H2O, water + 3 Nicotinamide adenine dinucleotide phosphate + Divinylprotochlorophyllide  (chloroplast)
   Genes: At3g56940
   KEGG R10068; MetaNetX MNXR151216
   Note: Imported from aragem model, gpr from Uniprot

132. guanosine 3'-diphosphate 5'-triphosphate 5'-phosphohydrolase, EC 3.6.1.11, 3.6.1.40
   H2O, water + Guanosine 3'-diphosphate 5'-triphosphate + 0.44695 prot_standard → Orthophosphate + H+, proton + Guanosine 3',5'-bis(diphosphate)  (chloroplast)
   Rhea 13073, 13074; KEGG R03409; MetaNetX MNXR100099
   Note: GPR unknown but connects pppGpp and ppGpp, and for both there is evidence in the chloroplast

133. L-glutamate:ferredoxin oxidoreductase (deaminating), EC 1.4.7.1
   alpha-Ketoglutarate, 2-Oxoglutarate + 2 H+, proton + 2 Reduced ferredoxin + Ammonia + 0.30047 prot_G00573 → H2O, water + Glutamate + 2 Oxidized ferredoxin  (chloroplast)
   Genes: ATIshikawa_2G40420
   KEGG R10086; MetaNetX MNXR113463

134. rxn03005, EC 2.1.2.2
   H2O, water + 5,10-Methenyltetrahydrofolate + 5-phosphoribosylglycineamide + 0.223403 prot_P52422 → 2 H+, proton + 5,6,7,8-Tetrahydrofolate + 5-phosphoribosyl-formylglycinamide  (chloroplast)
   Genes: At1g31220
   Rhea 31131, 31132; KEGG R04326; MetaNetX MNXR166698
   Note: Imported from aragem model, gpr from Uniprot

135. L-glutamate:ferredoxin oxidoreductase (deaminating), EC 1.4.7.1
   alpha-Ketoglutarate, 2-Oxoglutarate + 2 H+, proton + 2 Reduced ferredoxin + Ammonia + 0.298901 prot_G01245 → H2O, water + Glutamate + 2 Oxidized ferredoxin  (chloroplast)
   Genes: ATIshikawa_5G12980
   KEGG R10086; MetaNetX MNXR113463

136. cyanoglycoside glucohydrolase, EC 3.2.1.21
   H2O, water + Cyanoglycoside + 0.44695 prot_standard → Glucose + Cyanohydrin  (chloroplast)
   KEGG R04949; MetaNetX MNXR149042
   Note: Imported from aragem model, gpr from Uniprot

137. UDPglucose:(S)-4-hydroxymandelonitrile beta-D-glucosyltransferase, EC 2.4.1.178, 2.4.1.63, 2.4.1.85
   UDP-Glucose + Cyanohydrin + 0.44695 prot_standard → Uridine diphosphate + H+, proton + Cyanoglycoside  (chloroplast)
   KEGG R04948; MetaNetX MNXR152403
   Note: Imported from aragem model, gpr from Uniprot

138. L-glutamate:ferredoxin oxidoreductase (deaminating), EC 1.4.7.1
   alpha-Ketoglutarate, 2-Oxoglutarate + 2 H+, proton + 2 Reduced ferredoxin + Ammonia + 0.409594 prot_G01292 → H2O, water + Glutamate + 2 Oxidized ferredoxin  (chloroplast)
   Genes: ATIshikawa_5G52100
   KEGG R10086; MetaNetX MNXR113463

139. D-alanine:oxygen oxidoreductase (deaminating), EC 1.4.3.19, 1.4.3.3
   H2O, water + O2, oxygen + D-Alanine + 0.44695 prot_standard → Pyruvate + Hydrogen peroxide + Ammonia  (chloroplast)
   Rhea 22688, 22689; KEGG R05861; MetaNetX MNXR97134
   Note: Evidence and GPR from Uniprot or BRENDA

140. tRNA (N6-dimethylallyladenosine):sulfur-donor,S-adenosyl-L-methionine C2-methylthiotransferase (reversible), EC 2.8.4.3
   Nicotinamide adenine dinucleotide phosphate + L-Methionine + H+, proton + 5'-Deoxyadenosine + 2-Methylthio-N6-dimethylallyladenine in tRNA + Adenosylhomocysteine + 13.1202 prot_G01054 → Nicotinamide adenine dinucleotide phosphate - reduced + tRNA containing 6-isopentenyladenosine + Sulfur donor + 2 S-Adenosylmethionine  (chloroplast)
   Genes: ATIshikawa_4G43910
   KEGG R10645; MetaNetX MNXR113966

141. tRNA (N6-dimethylallyladenosine):sulfur-donor,S-adenosyl-L-methionine C2-methylthiotransferase, EC 2.8.4.3
   Nicotinamide adenine dinucleotide phosphate - reduced + tRNA containing 6-isopentenyladenosine + Sulfur donor + 2 S-Adenosylmethionine + 13.3701 prot_G01054 → Nicotinamide adenine dinucleotide phosphate + L-Methionine + H+, proton + 5'-Deoxyadenosine + 2-Methylthio-N6-dimethylallyladenine in tRNA + Adenosylhomocysteine  (chloroplast)
   Genes: ATIshikawa_4G43910
   KEGG R10645; MetaNetX MNXR113966

142. (reversible), EC 2.8.4.3
   Nicotinamide adenine dinucleotide phosphate + L-Methionine + 5'-Deoxyadenosine + 2-Thio-N6-dimethylallyladenine in tRNA + 13.1202 prot_G01054 → Nicotinamide adenine dinucleotide phosphate - reduced + tRNA containing 6-isopentenyladenosine + Sulfur donor + S-Adenosylmethionine  (chloroplast)
   Genes: ATIshikawa_4G43910
   KEGG R10646; MetaNetX MNXR113967

143. R10646, EC 2.8.4.3
   Nicotinamide adenine dinucleotide phosphate - reduced + tRNA containing 6-isopentenyladenosine + Sulfur donor + S-Adenosylmethionine + 13.3701 prot_G01054 → Nicotinamide adenine dinucleotide phosphate + L-Methionine + 5'-Deoxyadenosine + 2-Thio-N6-dimethylallyladenine in tRNA  (chloroplast)
   Genes: ATIshikawa_4G43910
   KEGG R10646; MetaNetX MNXR113967

144. R10647, EC 2.8.4.3
   2-Thio-N6-dimethylallyladenine in tRNA + S-Adenosylmethionine + 130.525 prot_G01054 → H+, proton + 2-Methylthio-N6-dimethylallyladenine in tRNA + Adenosylhomocysteine  (chloroplast)
   Genes: ATIshikawa_4G43910
   KEGG R10647; MetaNetX MNXR113968

145. (reversible), EC 2.8.4.3
   H+, proton + 2-Methylthio-N6-dimethylallyladenine in tRNA + Adenosylhomocysteine + 140.633 prot_G01054 → 2-Thio-N6-dimethylallyladenine in tRNA + S-Adenosylmethionine  (chloroplast)
   Genes: ATIshikawa_4G43910
   KEGG R10647; MetaNetX MNXR113968

146. adomet-dependent methyltransferase, EC 2.1.1.-
   Tetrahydropteroyltri-L-glutamate + S-Adenosylmethionine + 0.44695 prot_standard → H+, proton + 5-Methyltetrahydropteroyltri-L-glutamate + Adenosylhomocysteine  (chloroplast)
   Note: see doi.org/10.1074/jbc.M313250200

147. ATP:HCO3- phosphotransferase, EC 6.3.5.5
   Adenosine 5-triphosphate + 2 H+, proton + Bicarbonate + 3.20553 prot_G00340 → Adenosine 5-diphosphate + Carboxyphosphate  (chloroplast)
   Genes: ATIshikawa_1G36730
   Rhea 46744, 46745; KEGG R10948; MetaNetX MNXR114256

148. R10949_EXP_1, EC 6.3.5.5
   Carboxyphosphate + Ammonia + 5.90822 prot_G00340 → Orthophosphate + 3 H+, proton + Carbamate  (chloroplast)
   Genes: ATIshikawa_1G36730
   Rhea 46748, 46749; KEGG R10949; MetaNetX MNXR114257

149. ATP:HCO3- phosphotransferase, EC 6.3.5.5
   Adenosine 5-triphosphate + 2 H+, proton + Bicarbonate + 1.25706 prot_G00783 → Adenosine 5-diphosphate + Carboxyphosphate  (chloroplast)
   Genes: ATIshikawa_3G36680
   Rhea 46744, 46745; KEGG R10948; MetaNetX MNXR114256

150. R10949_EXP_2, EC 6.3.5.5
   Carboxyphosphate + Ammonia + 2.31694 prot_G00783 → Orthophosphate + 3 H+, proton + Carbamate  (chloroplast)
   Genes: ATIshikawa_3G36680
   Rhea 46748, 46749; KEGG R10949; MetaNetX MNXR114257

151. R11227, EC 1.14.15.17
   O2, oxygen + 2 H+, proton + 2 Reduced ferredoxin + Pheophorbide a + 1.58349 prot_Q9FYC2 → H2O, water + 2 Oxidized ferredoxin + Epoxypheophorbide a  (chloroplast)
   Genes: At3g44880
   KEGG R11227; MetaNetX MNXR151037
   Note: Imported from aragem model, gpr from Uniprot

152. adomet-dependent methyltransferase (reversible), EC 2.1.1.-
   H+, proton + 5-Methyltetrahydropteroyltri-L-glutamate + Adenosylhomocysteine + 0.44695 prot_standard → Tetrahydropteroyltri-L-glutamate + S-Adenosylmethionine  (chloroplast)
   Note: see doi.org/10.1074/jbc.M313250200

153. L-cysteine:sulfur-acceptor sulfurtransferase, EC 2.8.1.7
   Cysteine + [Protein]-L-cysteine + 0.779852 prot_G00401 → L-Alanine + [Protein]-S-sulfanyl-L-cysteine  (chloroplast)
   Genes: ATIshikawa_1G17380
   KEGG R11528; MetaNetX MNXR114822

154. L-cysteine:sulfur-acceptor sulfurtransferase (reversible), EC 2.8.1.7
   L-Alanine + [Protein]-S-sulfanyl-L-cysteine + 0.779852 prot_G00401 → Cysteine + [Protein]-L-cysteine  (chloroplast)
   Genes: ATIshikawa_1G17380
   KEGG R11528; MetaNetX MNXR114822

155. [enzyme]-S-sulfanylcysteine:sulfur-acceptor sulfurtransferase, EC 2.8.1.7
   [Protein]-L-cysteine + [Enzyme]-S-sulfanylcysteine + 0.779852 prot_G00401 → [Enzyme]-cysteine + [Protein]-S-sulfanyl-L-cysteine  (chloroplast)
   Genes: ATIshikawa_1G17380
   KEGG R11529

156. [enzyme]-S-sulfanylcysteine:sulfur-acceptor sulfurtransferase (reversible), EC 2.8.1.7
   [Enzyme]-cysteine + [Protein]-S-sulfanyl-L-cysteine + 0.779852 prot_G00401 → [Protein]-L-cysteine + [Enzyme]-S-sulfanylcysteine  (chloroplast)
   Genes: ATIshikawa_1G17380
   KEGG R11529

157. R12689, EC 2.8.1.2
   Mercaptopyruvate + [Protein]-L-cysteine + 0.44695 prot_standard → Pyruvate + H+, proton + [Protein]-S-sulfanyl-L-cysteine  (chloroplast)
   KEGG R12689; MetaNetX MNXR192771
   Note: Evidence and GPR from Uniprot or BRENDA

158. 2-acetolactate methylmutase, EC 5.4.99.3
   2-Acetolactate + 0.44695 prot_standard → 3-Hydroxy-3-methyl-2-oxobutanoic acid  (chloroplast)
   Rhea 16361, 16362; MetaNetX MNXR188297
   Note: Evidence and GPR from Uniprot or BRENDA

159. usage_prot_G00034
   prot_pool → prot_G00034  (chloroplast)
   Genes: ATIshikawa_1G38020

160. usage_prot_G00036
   prot_pool → prot_G00036  (chloroplast)
   Genes: ATIshikawa_1G44900

161. usage_prot_G00046
   prot_pool → prot_G00046  (chloroplast)
   Genes: ATIshikawa_1G28570

162. usage_prot_G00054
   prot_pool → prot_G00054  (chloroplast)
   Genes: ATIshikawa_1G51060

163. usage_prot_G00059
   prot_pool → prot_G00059  (chloroplast)
   Genes: ATIshikawa_1G19680

164. usage_prot_G00060
   prot_pool → prot_G00060  (chloroplast)
   Genes: ATIshikawa_1G42270

165. usage_prot_G00061
   prot_pool → prot_G00061  (chloroplast)
   Genes: ATIshikawa_1G60310

166. usage_prot_G00063
   prot_pool → prot_G00063  (chloroplast)
   Genes: ATIshikawa_1G12090

167. usage_prot_G00066
   prot_pool → prot_G00066  (chloroplast)
   Genes: ATIshikawa_1G17400

168. usage_prot_G00073
   prot_pool → prot_G00073  (chloroplast)
   Genes: ATIshikawa_1G24880

169. usage_prot_G00077
   prot_pool → prot_G00077  (chloroplast)
   Genes: ATIshikawa_1G10080

170. usage_prot_G00085
   prot_pool → prot_G00085  (chloroplast)
   Genes: ATIshikawa_1G65160

171. usage_prot_G00105
   prot_pool → prot_G00105  (chloroplast)
   Genes: ATIshikawa_1G72510

172. usage_prot_G00108
   prot_pool → prot_G00108  (chloroplast)
   Genes: ATIshikawa_1G12430

173. usage_prot_G00118
   prot_pool → prot_G00118  (chloroplast)
   Genes: ATIshikawa_1G64900

174. usage_prot_G00121
   prot_pool → prot_G00121  (chloroplast)
   Genes: ATIshikawa_1G67160

175. usage_prot_G00131
   prot_pool → prot_G00131  (chloroplast)
   Genes: ATIshikawa_1G17140

176. usage_prot_G00135
   prot_pool → prot_G00135  (chloroplast)
   Genes: ATIshikawa_1G38010

177. usage_prot_G00156
   prot_pool → prot_G00156  (chloroplast)
   Genes: ATIshikawa_1G27210

178. usage_prot_G00159
   prot_pool → prot_G00159  (chloroplast)
   Genes: ATIshikawa_1G62450

179. usage_prot_G00161
   prot_pool → prot_G00161  (chloroplast)
   Genes: ATIshikawa_1G38580

180. usage_prot_G00166
   prot_pool → prot_G00166  (chloroplast)
   Genes: ATIshikawa_1G38850

181. usage_prot_G00177
   prot_pool → prot_G00177  (chloroplast)
   Genes: ATIshikawa_1G32640

182. usage_prot_G00187
   prot_pool → prot_G00187  (chloroplast)
   Genes: ATIshikawa_1G64310

183. usage_prot_G00189
   prot_pool → prot_G00189  (chloroplast)
   Genes: ATIshikawa_1G42600

184. usage_prot_G00197
   prot_pool → prot_G00197  (chloroplast)
   Genes: ATIshikawa_1G38110

185. usage_prot_G00201
   prot_pool → prot_G00201  (chloroplast)
   Genes: ATIshikawa_1G59860

186. usage_prot_G00210
   prot_pool → prot_G00210  (chloroplast)
   Genes: ATIshikawa_1G60460

187. usage_prot_G00212
   prot_pool → prot_G00212  (chloroplast)
   Genes: ATIshikawa_1G23030

188. usage_prot_G00217
   prot_pool → prot_G00217  (chloroplast)
   Genes: ATIshikawa_1G71460

189. usage_prot_G00221
   prot_pool → prot_G00221  (chloroplast)
   Genes: ATIshikawa_1G42930

190. usage_prot_G00226
   prot_pool → prot_G00226  (chloroplast)
   Genes: ATIshikawa_1G37180

191. usage_prot_G00232
   prot_pool → prot_G00232  (chloroplast)
   Genes: ATIshikawa_1G14550

192. usage_prot_G00235
   prot_pool → prot_G00235  (chloroplast)
   Genes: ATIshikawa_1G18750

193. usage_prot_G00238
   prot_pool → prot_G00238  (chloroplast)
   Genes: ATIshikawa_1G25990

194. usage_prot_G00242
   prot_pool → prot_G00242  (chloroplast)
   Genes: ATIshikawa_1G25170

195. usage_prot_G00246
   prot_pool → prot_G00246  (chloroplast)
   Genes: ATIshikawa_1G52540

196. usage_prot_G00248
   prot_pool → prot_G00248  (chloroplast)
   Genes: ATIshikawa_1G56920

197. usage_prot_G00256
   prot_pool → prot_G00256  (chloroplast)
   Genes: ATIshikawa_1G71010

198. usage_prot_G00259
   prot_pool → prot_G00259  (chloroplast)
   Genes: ATIshikawa_1G17260

199. usage_prot_G00265
   prot_pool → prot_G00265  (chloroplast)
   Genes: ATIshikawa_1G41680

200. usage_prot_G00269
   prot_pool → prot_G00269  (chloroplast)
   Genes: ATIshikawa_1G28380

201. usage_prot_G00279
   prot_pool → prot_G00279  (chloroplast)
   Genes: ATIshikawa_1G62370

202. usage_prot_G00281
   prot_pool → prot_G00281  (chloroplast)
   Genes: ATIshikawa_1G33140

203. usage_prot_G00299
   prot_pool → prot_G00299  (chloroplast)
   Genes: ATIshikawa_1G56950

204. usage_prot_G00302
   prot_pool → prot_G00302  (chloroplast)
   Genes: ATIshikawa_1G66330

205. usage_prot_G00310
   prot_pool → prot_G00310  (chloroplast)
   Genes: ATIshikawa_1G49840

206. usage_prot_G00313
   prot_pool → prot_G00313  (chloroplast)
   Genes: ATIshikawa_1G39040

207. usage_prot_G00314
   prot_pool → prot_G00314  (chloroplast)
   Genes: ATIshikawa_1G38720

208. usage_prot_G00315
   prot_pool → prot_G00315  (chloroplast)
   Genes: ATIshikawa_1G40780

209. usage_prot_G00318
   prot_pool → prot_G00318  (chloroplast)
   Genes: ATIshikawa_1G67580

210. usage_prot_G00325
   prot_pool → prot_G00325  (chloroplast)
   Genes: ATIshikawa_1G30610

211. usage_prot_G00328
   prot_pool → prot_G00328  (chloroplast)
   Genes: ATIshikawa_1G17440

212. usage_prot_G00331
   prot_pool → prot_G00331  (chloroplast)
   Genes: ATIshikawa_1G17410

213. usage_prot_G00334
   prot_pool → prot_G00334  (chloroplast)
   Genes: ATIshikawa_1G55180

214. usage_prot_G00338
   prot_pool → prot_G00338  (chloroplast)
   Genes: ATIshikawa_1G15610

215. usage_prot_G00339
   prot_pool → prot_G00339  (chloroplast)
   Genes: ATIshikawa_1G18280

216. usage_prot_G00340
   prot_pool → prot_G00340  (chloroplast)
   Genes: ATIshikawa_1G36730

217. usage_prot_G00344
   prot_pool → prot_G00344  (chloroplast)
   Genes: ATIshikawa_1G51590

218. usage_prot_G00347
   prot_pool → prot_G00347  (chloroplast)
   Genes: ATIshikawa_1G55640

219. usage_prot_G00351
   prot_pool → prot_G00351  (chloroplast)
   Genes: ATIshikawa_1G21850

220. usage_prot_G00354
   prot_pool → prot_G00354  (chloroplast)
   Genes: ATIshikawa_1G30840

221. usage_prot_G00357
   prot_pool → prot_G00357  (chloroplast)
   Genes: ATIshikawa_1G50050

222. usage_prot_G00364
   prot_pool → prot_G00364  (chloroplast)
   Genes: ATIshikawa_1G47890

223. usage_prot_G00368
   prot_pool → prot_G00368  (chloroplast)
   Genes: ATIshikawa_1G72300

224. usage_prot_G00373
   prot_pool → prot_G00373  (chloroplast)
   Genes: ATIshikawa_1G63320

225. usage_prot_G00381
   prot_pool → prot_G00381  (chloroplast)
   Genes: ATIshikawa_1G30040

226. usage_prot_G00386
   prot_pool → prot_G00386  (chloroplast)
   Genes: ATIshikawa_1G66320

227. usage_prot_G00389
   prot_pool → prot_G00389  (chloroplast)
   Genes: ATIshikawa_1G72470

228. usage_prot_G00393
   prot_pool → prot_G00393  (chloroplast)
   Genes: ATIshikawa_1G36950

229. usage_prot_G00394
   prot_pool → prot_G00394  (chloroplast)
   Genes: ATIshikawa_1G44910

230. usage_prot_G00395
   prot_pool → prot_G00395  (chloroplast)
   Genes: ATIshikawa_1G36310

231. usage_prot_G00396
   prot_pool → prot_G00396  (chloroplast)
   Genes: ATIshikawa_1G32560

232. usage_prot_G00401
   prot_pool → prot_G00401  (chloroplast)
   Genes: ATIshikawa_1G17380

233. usage_prot_G00404
   prot_pool → prot_G00404  (chloroplast)
   Genes: ATIshikawa_1G39460

234. usage_prot_G00409
   prot_pool → prot_G00409  (chloroplast)
   Genes: ATIshikawa_2G43710

235. usage_prot_G00412
   prot_pool → prot_G00412  (chloroplast)
   Genes: ATIshikawa_2G44330

236. usage_prot_G00417
   prot_pool → prot_G00417  (chloroplast)
   Genes: ATIshikawa_2G21240

237. usage_prot_G00422
   prot_pool → prot_G00422  (chloroplast)
   Genes: ATIshikawa_2G44470

238. usage_prot_G00429
   prot_pool → prot_G00429  (chloroplast)
   Genes: ATIshikawa_2G16880

239. usage_prot_G00430
   prot_pool → prot_G00430  (chloroplast)
   Genes: ATIshikawa_2G25990

240. usage_prot_G00434
   prot_pool → prot_G00434  (chloroplast)
   Genes: ATIshikawa_2G16300

241. usage_prot_G00442
   prot_pool → prot_G00442  (chloroplast)
   Genes: ATIshikawa_2G21410

242. usage_prot_G00443
   prot_pool → prot_G00443  (chloroplast)
   Genes: ATIshikawa_2G36900

243. usage_prot_G00446
   prot_pool → prot_G00446  (chloroplast)
   Genes: ATIshikawa_2G22150

244. usage_prot_G00450
   prot_pool → prot_G00450  (chloroplast)
   Genes: ATIshikawa_2G22170

245. usage_prot_G00452
   prot_pool → prot_G00452  (chloroplast)
   Genes: ATIshikawa_2G45920

246. usage_prot_G00462
   prot_pool → prot_G00462  (chloroplast)
   Genes: ATIshikawa_2G26360

247. usage_prot_G00467
   prot_pool → prot_G00467  (chloroplast)
   Genes: ATIshikawa_2G38440

248. usage_prot_G00469
   prot_pool → prot_G00469  (chloroplast)
   Genes: ATIshikawa_2G38630

249. usage_prot_G00471
   prot_pool → prot_G00471  (chloroplast)
   Genes: ATIshikawa_2G29440

250. usage_prot_G00477
   prot_pool → prot_G00477  (chloroplast)
   Genes: ATIshikawa_2G36690

251. usage_prot_G00480
   prot_pool → prot_G00480  (chloroplast)
   Genes: ATIshikawa_2G34210

252. usage_prot_G00499
   prot_pool → prot_G00499  (chloroplast)
   Genes: ATIshikawa_2G20030

253. usage_prot_G00504
   prot_pool → prot_G00504  (chloroplast)
   Genes: ATIshikawa_2G14360

254. usage_prot_G00514
   prot_pool → prot_G00514  (chloroplast)
   Genes: ATIshikawa_2G42930

255. usage_prot_G00520
   prot_pool → prot_G00520  (chloroplast)
   Genes: ATIshikawa_2G20750

256. usage_prot_G00524
   prot_pool → prot_G00524  (chloroplast)
   Genes: ATIshikawa_2G34560

257. usage_prot_G00525
   prot_pool → prot_G00525  (chloroplast)
   Genes: ATIshikawa_2G22350

258. ATP:Sedoheptulose 7-phosphate 1-phosphotransferase, EC 2.7.1.11
   Adenosine 5-triphosphate + Sedoheptulose 7-phosphate + 0.0380509 prot_G00525 → Adenosine 5-diphosphate + H+, proton + Sedoheptulose 1,7-bisphosphate  (chloroplast)
   Genes: ATIshikawa_2G22350
   Rhea 31443, 31444; KEGG R01843; MetaNetX MNXR145949

259. usage_prot_G00526
   prot_pool → prot_G00526  (chloroplast)
   Genes: ATIshikawa_2G42910

260. usage_prot_G00529
   prot_pool → prot_G00529  (chloroplast)
   Genes: ATIshikawa_2G44460

261. usage_prot_G00530
   prot_pool → prot_G00530  (chloroplast)
   Genes: ATIshikawa_2G17550

262. usage_prot_G00534
   prot_pool → prot_G00534  (chloroplast)
   Genes: ATIshikawa_2G10610

263. usage_prot_G00541
   prot_pool → prot_G00541  (chloroplast)
   Genes: ATIshikawa_2G17880

264. usage_prot_G00545
   prot_pool → prot_G00545  (chloroplast)
   Genes: ATIshikawa_2G27240

265. usage_prot_G00552
   prot_pool → prot_G00552  (chloroplast)
   Genes: ATIshikawa_2G20310

266. usage_prot_G00557
   prot_pool → prot_G00557  (chloroplast)
   Genes: ATIshikawa_2G28230

267. usage_prot_G00559
   prot_pool → prot_G00559  (chloroplast)
   Genes: ATIshikawa_2G39700

268. usage_prot_G00562
   prot_pool → prot_G00562  (chloroplast)
   Genes: ATIshikawa_2G14190

269. usage_prot_G00564
   prot_pool → prot_G00564  (chloroplast)
   Genes: ATIshikawa_2G14040

270. usage_prot_G00573
   prot_pool → prot_G00573  (chloroplast)
   Genes: ATIshikawa_2G40420

271. usage_prot_G00581
   prot_pool → prot_G00581  (chloroplast)
   Genes: ATIshikawa_2G43230

272. usage_prot_G00586
   prot_pool → prot_G00586  (chloroplast)
   Genes: ATIshikawa_2G33780

273. usage_prot_G00588
   prot_pool → prot_G00588  (chloroplast)
   Genes: ATIshikawa_2G44590

274. usage_prot_G00590
   prot_pool → prot_G00590  (chloroplast)
   Genes: ATIshikawa_2G27570

275. usage_prot_G00591
   prot_pool → prot_G00591  (chloroplast)
   Genes: ATIshikawa_2G28970

276. usage_prot_G00594
   prot_pool → prot_G00594  (chloroplast)
   Genes: ATIshikawa_2G42310

277. usage_prot_G00599
   prot_pool → prot_G00599  (chloroplast)
   Genes: ATIshikawa_2G41260

278. usage_prot_G00606
   prot_pool → prot_G00606  (chloroplast)
   Genes: ATIshikawa_2G21640

279. usage_prot_G00610
   prot_pool → prot_G00610  (chloroplast)
   Genes: ATIshikawa_2G40850

280. usage_prot_G00615
   prot_pool → prot_G00615  (chloroplast)
   Genes: ATIshikawa_2G37250

281. usage_prot_G00621
   prot_pool → prot_G00621  (chloroplast)
   Genes: ATIshikawa_2G29790

282. usage_prot_G00633
   prot_pool → prot_G00633  (chloroplast)
   Genes: ATIshikawa_2G22720

283. usage_prot_G00639
   prot_pool → prot_G00639  (chloroplast)
   Genes: ATIshikawa_3G54830

284. usage_prot_G00640
   prot_pool → prot_G00640  (chloroplast)
   Genes: ATIshikawa_3G44210

285. usage_prot_G00641
   prot_pool → prot_G00641  (chloroplast)
   Genes: ATIshikawa_3G11090

286. usage_prot_G00651
   prot_pool → prot_G00651  (chloroplast)
   Genes: ATIshikawa_3G23620

287. usage_prot_G00653
   prot_pool → prot_G00653  (chloroplast)
   Genes: ATIshikawa_3G48390

288. usage_prot_G00657
   prot_pool → prot_G00657  (chloroplast)
   Genes: ATIshikawa_3G18800

289. usage_prot_G00660
   prot_pool → prot_G00660  (chloroplast)
   Genes: ATIshikawa_3G11680

290. usage_prot_G00678
   prot_pool → prot_G00678  (chloroplast)
   Genes: ATIshikawa_3G29510

291. usage_prot_G00682
   prot_pool → prot_G00682  (chloroplast)
   Genes: ATIshikawa_3G23470

292. usage_prot_G00683
   prot_pool → prot_G00683  (chloroplast)
   Genes: ATIshikawa_3G34660

293. usage_prot_G00684
   prot_pool → prot_G00684  (chloroplast)
   Genes: ATIshikawa_3G23990

294. usage_prot_G00686
   prot_pool → prot_G00686  (chloroplast)
   Genes: ATIshikawa_3G47130

295. usage_prot_G00689
   prot_pool → prot_G00689  (chloroplast)
   Genes: ATIshikawa_3G52620

296. usage_prot_G00692
   prot_pool → prot_G00692  (chloroplast)
   Genes: ATIshikawa_3G53630

297. usage_prot_G00694
   prot_pool → prot_G00694  (chloroplast)
   Genes: ATIshikawa_3G46270

298. usage_prot_G00695
   prot_pool → prot_G00695  (chloroplast)
   Genes: ATIshikawa_3G45110

299. usage_prot_G00700
   prot_pool → prot_G00700  (chloroplast)
   Genes: ATIshikawa_3G51210

300. usage_prot_G00701
   prot_pool → prot_G00701  (chloroplast)
   Genes: ATIshikawa_3G50240

301. usage_prot_G00710
   prot_pool → prot_G00710  (chloroplast)
   Genes: ATIshikawa_3G19990

302. usage_prot_G00713
   prot_pool → prot_G00713  (chloroplast)
   Genes: ATIshikawa_3G30240

303. usage_prot_G00718
   prot_pool → prot_G00718  (chloroplast)
   Genes: ATIshikawa_3G49880

304. usage_prot_G00721
   prot_pool → prot_G00721  (chloroplast)
   Genes: ATIshikawa_3G49300

305. usage_prot_G00726
   prot_pool → prot_G00726  (chloroplast)
   Genes: ATIshikawa_3G48860

306. usage_prot_G00731
   prot_pool → prot_G00731  (chloroplast)
   Genes: ATIshikawa_3G35770

307. usage_prot_G00745
   prot_pool → prot_G00745  (chloroplast)
   Genes: ATIshikawa_3G25250

308. usage_prot_G00750
   prot_pool → prot_G00750  (chloroplast)
   Genes: ATIshikawa_3G21600

309. usage_prot_G00751
   prot_pool → prot_G00751  (chloroplast)
   Genes: ATIshikawa_3G55630

310. usage_prot_G00752
   prot_pool → prot_G00752  (chloroplast)
   Genes: ATIshikawa_3G52020

311. usage_prot_G00765
   prot_pool → prot_G00765  (chloroplast)
   Genes: ATIshikawa_3G35570

312. usage_prot_G00769
   prot_pool → prot_G00769  (chloroplast)
   Genes: ATIshikawa_3G49860

313. usage_prot_G00772
   prot_pool → prot_G00772  (chloroplast)
   Genes: ATIshikawa_3G11830

314. usage_prot_G00783
   prot_pool → prot_G00783  (chloroplast)
   Genes: ATIshikawa_3G36680

315. usage_prot_G00787
   prot_pool → prot_G00787  (chloroplast)
   Genes: ATIshikawa_3G31630

316. usage_prot_G00791
   prot_pool → prot_G00791  (chloroplast)
   Genes: ATIshikawa_3G24970

317. usage_prot_G00796
   prot_pool → prot_G00796  (chloroplast)
   Genes: ATIshikawa_3G15500

318. usage_prot_G00798
   prot_pool → prot_G00798  (chloroplast)
   Genes: ATIshikawa_3G44040

319. usage_prot_G00799
   prot_pool → prot_G00799  (chloroplast)
   Genes: ATIshikawa_3G46160

320. usage_prot_G00801
   prot_pool → prot_G00801  (chloroplast)
   Genes: ATIshikawa_3G16840

321. usage_prot_G00809
   prot_pool → prot_G00809  (chloroplast)
   Genes: ATIshikawa_3G41160

322. usage_prot_G00817
   prot_pool → prot_G00817  (chloroplast)
   Genes: ATIshikawa_3G43050

323. usage_prot_G00826
   prot_pool → prot_G00826  (chloroplast)
   Genes: ATIshikawa_3G37990

324. usage_prot_G00827
   prot_pool → prot_G00827  (chloroplast)
   Genes: ATIshikawa_3G39010

325. usage_prot_G00832
   prot_pool → prot_G00832  (chloroplast)
   Genes: ATIshikawa_3G32120

326. usage_prot_G00838
   prot_pool → prot_G00838  (chloroplast)
   Genes: ATIshikawa_3G11670

327. usage_prot_G00840
   prot_pool → prot_G00840  (chloroplast)
   Genes: ATIshikawa_3G51010

328. usage_prot_G00841
   prot_pool → prot_G00841  (chloroplast)
   Genes: ATIshikawa_3G28670

329. usage_prot_G00844
   prot_pool → prot_G00844  (chloroplast)
   Genes: ATIshikawa_3G30700

330. usage_prot_G00847
   prot_pool → prot_G00847  (chloroplast)
   Genes: ATIshikawa_3G33050

331. usage_prot_G00848
   prot_pool → prot_G00848  (chloroplast)
   Genes: ATIshikawa_3G34670

332. usage_prot_G00849
   prot_pool → prot_G00849  (chloroplast)
   Genes: ATIshikawa_3G55530

333. usage_prot_G00850
   prot_pool → prot_G00850  (chloroplast)
   Genes: ATIshikawa_3G33070

334. usage_prot_G00851
   prot_pool → prot_G00851  (chloroplast)
   Genes: ATIshikawa_3G10520

335. usage_prot_G00856
   prot_pool → prot_G00856  (chloroplast)
   Genes: ATIshikawa_3G13840

336. usage_prot_G00857
   prot_pool → prot_G00857  (chloroplast)
   Genes: ATIshikawa_3G34650

337. usage_prot_G00865
   prot_pool → prot_G00865  (chloroplast)
   Genes: ATIshikawa_3G10580

338. usage_prot_G00870
   prot_pool → prot_G00870  (chloroplast)
   Genes: ATIshikawa_3G23520

339. usage_prot_G00876
   prot_pool → prot_G00876  (chloroplast)
   Genes: ATIshikawa_3G34760

340. usage_prot_G00879
   prot_pool → prot_G00879  (chloroplast)
   Genes: ATIshikawa_3G34100

341. usage_prot_G00882
   prot_pool → prot_G00882  (chloroplast)
   Genes: ATIshikawa_3G32050

342. usage_prot_G00894
   prot_pool → prot_G00894  (chloroplast)
   Genes: ATIshikawa_3G25370

343. usage_prot_G00900
   prot_pool → prot_G00900  (chloroplast)
   Genes: ATIshikawa_3G53850

344. usage_prot_G00906
   prot_pool → prot_G00906  (chloroplast)
   Genes: ATIshikawa_3G52670

345. usage_prot_G00910
   prot_pool → prot_G00910  (chloroplast)
   Genes: ATIshikawa_3G52340

346. usage_prot_G00911
   prot_pool → prot_G00911  (chloroplast)
   Genes: ATIshikawa_3G10130

347. usage_prot_G00919
   prot_pool → prot_G00919  (chloroplast)
   Genes: ATIshikawa_3G10200

348. usage_prot_G00927
   prot_pool → prot_G00927  (chloroplast)
   Genes: ATIshikawa_4G29890

349. usage_prot_G00930
   prot_pool → prot_G00930  (chloroplast)
   Genes: ATIshikawa_4G13600

350. usage_prot_G00932
   prot_pool → prot_G00932  (chloroplast)
   Genes: ATIshikawa_4G32320

351. usage_prot_G00933
   prot_pool → prot_G00933  (chloroplast)
   Genes: ATIshikawa_4G34440

352. usage_prot_G00936
   prot_pool → prot_G00936  (chloroplast)
   Genes: ATIshikawa_4G27230

353. usage_prot_G00942
   prot_pool → prot_G00942  (chloroplast)
   Genes: ATIshikawa_4G10680

354. usage_prot_G00945
   prot_pool → prot_G00945  (chloroplast)
   Genes: ATIshikawa_4G46330

355. usage_prot_G00948
   prot_pool → prot_G00948  (chloroplast)
   Genes: ATIshikawa_4G23060

356. usage_prot_G00966
   prot_pool → prot_G00966  (chloroplast)
   Genes: ATIshikawa_4G38140

357. usage_prot_G00970
   prot_pool → prot_G00970  (chloroplast)
   Genes: ATIshikawa_4G28510

358. usage_prot_G00972
   prot_pool → prot_G00972  (chloroplast)
   Genes: ATIshikawa_4G39510

359. usage_prot_G00979
   prot_pool → prot_G00979  (chloroplast)
   Genes: ATIshikawa_4G41000

360. usage_prot_G00980
   prot_pool → prot_G00980  (chloroplast)
   Genes: ATIshikawa_4G43150

361. usage_prot_G00982
   prot_pool → prot_G00982  (chloroplast)
   Genes: ATIshikawa_4G40550

362. usage_prot_G00995
   prot_pool → prot_G00995  (chloroplast)
   Genes: ATIshikawa_4G41740

363. usage_prot_G00998
   prot_pool → prot_G00998  (chloroplast)
   Genes: ATIshikawa_4G22330

364. usage_prot_G00999
   prot_pool → prot_G00999  (chloroplast)
   Genes: ATIshikawa_4G26090

365. usage_prot_G01009
   prot_pool → prot_G01009  (chloroplast)
   Genes: ATIshikawa_4G26140

366. usage_prot_G01012
   prot_pool → prot_G01012  (chloroplast)
   Genes: ATIshikawa_4G32550

367. usage_prot_G01014
   prot_pool → prot_G01014  (chloroplast)
   Genes: ATIshikawa_4G47420

368. usage_prot_G01021
   prot_pool → prot_G01021  (chloroplast)
   Genes: ATIshikawa_4G11920

369. usage_prot_G01035
   prot_pool → prot_G01035  (chloroplast)
   Genes: ATIshikawa_4G36410

370. usage_prot_G01038
   prot_pool → prot_G01038  (chloroplast)
   Genes: ATIshikawa_4G18960

371. usage_prot_G01039
   prot_pool → prot_G01039  (chloroplast)
   Genes: ATIshikawa_4G34570

372. usage_prot_G01040
   prot_pool → prot_G01040  (chloroplast)
   Genes: ATIshikawa_4G35000

373. usage_prot_G01054
   prot_pool → prot_G01054  (chloroplast)
   Genes: ATIshikawa_4G43910

374. usage_prot_G01060
   prot_pool → prot_G01060  (chloroplast)
   Genes: ATIshikawa_4G21460

375. usage_prot_G01064
   prot_pool → prot_G01064  (chloroplast)
   Genes: ATIshikawa_4G44310

376. usage_prot_G01065
   prot_pool → prot_G01065  (chloroplast)
   Genes: ATIshikawa_4G30610

377. usage_prot_G01071
   prot_pool → prot_G01071  (chloroplast)
   Genes: ATIshikawa_4G14180

378. usage_prot_G01076
   prot_pool → prot_G01076  (chloroplast)
   Genes: ATIshikawa_4G38520

379. usage_prot_G01079
   prot_pool → prot_G01079  (chloroplast)
   Genes: ATIshikawa_4G14780

380. usage_prot_G01080
   prot_pool → prot_G01080  (chloroplast)
   Genes: ATIshikawa_4G41910

381. usage_prot_G01083
   prot_pool → prot_G01083  (chloroplast)
   Genes: ATIshikawa_4G46430

382. usage_prot_G01084
   prot_pool → prot_G01084  (chloroplast)
   Genes: ATIshikawa_4G41180

383. usage_prot_G01090
   prot_pool → prot_G01090  (chloroplast)
   Genes: ATIshikawa_4G33200